Glyoxylate and dicarboxylate metabolism in Roseburia intestinalis XB6B4
Subsystem of AGORA2 Roseburia intestinalis XB6B4, a genome-scale metabolic model of Roseburia intestinalis XB6B4, version 2.01. It holds 3 reactions and 7 genes.

1. lacaldehyde reductase (S-propane-1,2-diol forming) (LCARS), EC 1.1.1.77
   H+ + (S)-lactaldehyde + NADH <=> (S)-propane-1,2-diol + NAD+  (cytosol)
   Genes: RO1_27530

2. Phosphoglycolate Phosphatase (PGLYCP), EC 3.1.3.18
   2-phosphonatoglycolate(3-) + H2O => glycolate + phosphate  (cytosol)
   Genes: RO1_19160 or RO1_07450

3. L(+)-tartrate dehydratase (TARTD), EC 4.2.1.32
   L-tartrate => H2O + Oxaloacetate  (cytosol)
   Genes: (RO1_24630 or RO1_30610) or (RO1_24620 or RO1_30600)

Genes: RO1_27530, RO1_19160, RO1_07450, RO1_24630, RO1_30610, RO1_24620, RO1_30600